recon (ImNotaGit/MTA): Glyoxylate and Dicarboxylate Metabolism
Organism: Homo sapiens
15 reactions and 30 genes.

1. Hydroxypyruvate reductase (NADPH), EC 1.1.1, 1.1.1.79, 1.1.1.81
   H+ + Hydroxypyruvate + NADPH → (R)-Glycerate + NADP+  (cytosol)
   Genes: GRHPR

2. glycerate kinase, EC 2.7.1.165, 2.7.1.31
   ATP + (R)-Glycerate → D-Glycerate 2-phosphate + ADP + H+  (cytosol)

3. Glycolate oxidase, peroxisome, EC 1.1.3.15
   Glycolate + O2 → Glyoxylate + Hydrogen peroxide  (peroxisome)
   Genes: (HAO2) or (HAO1) or (HAO2)

4. glyoxylate oxidase, peroxisomal, EC 1.2.3.5
   Glyoxylate + H2O + O2 → Hydrogen peroxide + H+ + Oxalate  (peroxisome)
   Genes: (HAO1) or (HAO2) or (HAO2)

5. hydroxypyruvate decarboxylase, mitochondria, EC 4.1.1.40
   H+ + Hydroxypyruvate → CO2 + Glycolaldehyde  (mitochondrion)

6. Glycolaldehyde dehydrogenase, mitochondrial, EC 1.2.1.21
   Glycolaldehyde + H2O + NAD+ → Glycolate + 2 H+ + NADH  (mitochondrion)
   Genes: (ALDH6A1) or (ALDH5A1) or (ALDH4A1) or (ALDH18A1) or (ALDH2) or (ALDH5A1) or (ALDH1B1) or (ALDH4A1)

7. Glycolate dehydrogenase (NADP), mitochondrial, EC 1.1.1.79
   Glyoxylate + H+ + NADPH → Glycolate + NADP+  (mitochondrion)

8. Glycolate dehydrogenase (NADP), EC 1.1.1.79
   Glyoxylate + H+ + NADPH → Glycolate + NADP+  (cytosol)
   Genes: GRHPR

9. glyoxylate oxidase
   Glyoxylate + H2O + NAD+ → 2 H+ + NADH + Oxalate  (cytosol)
   Genes: (LDHA) or (UEVLD) or (LDHB and LDHA) or (LDHD) or (LDHAL6B) or (LDHB) or (LDHAL6A) or (LDHC) or (LDHD) or (LDHC)

10. ketohexokinase (D-xylulose)
   ATP + D-Xylulose → ADP + H+ + D-Xylulose 1-phosphate  (cytosol)
   Genes: (KHK) or (KHK)

11. D-Fructose 1-phosphate D-glyceraldehyde-3-phosphate-lyase, EC 4.1.2.19
   D-Xylulose 1-phosphate ⇌ Dihydroxyacetone phosphate + Glycolaldehyde  (cytosol)
   Genes: (ALDOA) or (ALDOB) or (ALDOA) or (ALDOC) or (ALDOA)

12. Glycolaldehyde dehydrogenase, EC 1.2.1.21
   Glycolaldehyde + H2O + NAD+ → Glycolate + 2 H+ + NADH  (cytosol)
   Genes: (ALDH3A1) or (ALDH9A1) or (ALDH1A2) or (ALDH3A2) or (ALDH3B2) or (ALDH1A2) or (ALDH3B1) or (ALDH1A1) or (ALDH1A2) or (ALDH7A1) or (ALDH1A3)

13. hydroxypyruvate reductase (NADH)
   H+ + Hydroxypyruvate + NADH → (S)-Glycerate + NAD+  (cytosol)
   Genes: (LDHAL6B) or (LDHC) or (LDHAL6A) or (LDHB and LDHA) or (LDHD) or (LDHA) or (LDHD) or (LDHC) or (LDHB)

14. Phosphoglycolate phosphatase, EC 3.1.3.18
   2-Phosphoglycolate + H2O → Glycolate + Phosphate  (cytosol)
   Genes: PGP

15. hydroxypyruvate decarboxylase, EC 4.1.1.40
   H+ + Hydroxypyruvate → CO2 + Glycolaldehyde  (cytosol)

Genes: GRHPR, HAO1, HAO2, ALDOA, ALDOB, ALDOC, ALDH6A1, ALDH5A1, ALDH4A1, ALDH18A1, ALDH2, ALDH1B1, ALDH3A1, ALDH9A1, ALDH1A2, ALDH3A2, ALDH3B2, ALDH3B1, ALDH1A1, ALDH7A1, ALDH1A3, LDHA, UEVLD, LDHB, LDHD, LDHAL6B, LDHAL6A, LDHC, KHK, PGP